Cardiolipin Biosynthesis CL(13:0/14:0/i-17:0/22:0) (SMP0225799)

Organism: Homo sapiens
Category: Metabolite Pathway / Metabolic

Summary:
Cardiolipin (CL) is an important component of the inner mitochondrial membrane where it constitutes about 20% of the total lipid composition. It is essential for the optimal function of numerous enzymes that are involved in mitochondrial energy metabolism (Wikipedia). Cardiolipin biosynthesis occurs mainly in the mitochondria, but there also exists an alternative synthesis route for CDP-diacylglycerol that takes place in the endoplasmic reticulum. This second route may supplement this pathway. All membrane-localized enzymes are coloured dark green in the image. First, dihydroxyacetone phosphate (or glycerone phosphate) from glycolysis is used by the cytosolic enzyme glycerol-3-phosphate dehydrogenase [NAD(+)] to synthesize sn-glycerol 3-phosphate. Second, the mitochondrial outer membrane enzyme glycerol-3-phosphate acyltransferase esterifies an acyl-group to the sn-1 position of sn-glycerol 3-phosphate to form 1-acyl-sn-glycerol 3-phosphate (lysophosphatidic acid or LPA). Third, the enzyme 1-acyl-sn-glycerol-3-phosphate acyltransferase converts LPA into phosphatidic acid (PA or 1,2-diacyl-sn-glycerol 3-phosphate) by esterifying an acyl-group to the sn-2 position of the glycerol backbone. PA is then transferred to the inner mitochondrial membrane to continue cardiolipin synthesis. Fourth, magnesium-dependent phosphatidate cytidylyltransferase catalyzes the conversion of PA into CDP-diacylglycerol. Fifth, CDP-diacylglycerol--glycerol-3-phosphate 3-phosphatidyltransferase synthesizes phosphatidylglycerophosphate (PGP). Sixth, phosphatidylglycerophosphatase and protein-tyrosine phosphatase dephosphorylates PGP to form phosphatidylglycerol (PG). Last, cardiolipin synthase catalyzes the synthesis of cardiolipin by transferring a phosphatidyl group from a second CDP-diacylglycerol to PG. It requires a divalent metal cation cofactor.

References:
PMID 16678169, PMID 21173190, PMID 22409430, PMID 18238778, PMID 16460752, PMID 24549054, PMID 7772607, PMID 14702039, PMID 17974005